One subsystem of AGORA2 Bacillus atrophaeus 1013 1, a genome-scale metabolic model of Bacillus atrophaeus 1013 1, version 2.01: 19 reactions and 13 genes.

1. S-adenosylmethione:2-demthylmenaquinole methyltransferase (menaquinone 8), EC 2.1.1.163
   2-Demethylmenaquinol 8 + S-Adenosyl-L-methionine -> S-Adenosyl-L-homocysteine + H+ + Menaquinol 8  (cytosol)

2. S-adenosylmethione:2-demthylmenaquinone methyltransferase (menaquinone 8)
   2-Demethylmenaquinone 8 + S-Adenosyl-L-methionine <-> S-Adenosyl-L-homocysteine + H+ + Menaquinone 8  (cytosol)
   Genes: 723888.3.2193.peg

3. Chorismate pyruvate lyase, EC 4.1.3.40
   chorismate -> 4-hydroxybenzoate + Pyruvate  (cytosol)

4. Hydroxybenzoate octaprenyltransferase, EC 2.5.1.39
   4-hydroxybenzoate + all-trans-Octaprenyl diphosphate -> 3-Octaprenyl-4-hydroxybenzoate + Diphosphate  (cytosol)

5. Octaprenyl-hydroxybenzoate decarboxylase, EC 4.1.1.-
   3-Octaprenyl-4-hydroxybenzoate + H+ -> 2-Octaprenylphenol + CO2  (cytosol)
   Genes: BATR131_RS13565

6. 2-Octaprenylphenol hydroxylase (anaerobic)
   2-Octaprenylphenol + 2 ATP + 3 H2O + NAD+ -> 2-Octaprenyl-6-hydroxyphenol + 2 ADP + 3 H+ + NADH + 2 phosphate  (cytosol)

7. 2-octaprenyl-6-hydroxyphenol methylase, EC 2.1.1.222, 2.1.1.64
   2-Octaprenyl-6-hydroxyphenol + S-Adenosyl-L-methionine -> 2-Octaprenyl-6-methoxyphenol + S-Adenosyl-L-homocysteine + H+  (cytosol)

8. 2-octaprenyl-6-methoxyphenol hydroxylase (anaerobic), EC 1.14.13.-
   2-Octaprenyl-6-methoxyphenol + 2 ATP + 3 H2O + NAD+ -> 2-Octaprenyl-6-methoxy-1,4-benzoquinol + 2 ADP + 3 H+ + NADH + 2 phosphate  (cytosol)

9. 2-Octaprenyl-6-methoxy-benzoquinol methylase, EC 2.1.1.201
   2-Octaprenyl-6-methoxy-1,4-benzoquinol + S-Adenosyl-L-methionine -> 2-Octaprenyl-3-methyl-6-methoxy- 1,4-benzoquinol + S-Adenosyl-L-homocysteine + H+  (cytosol)

10. 2-Octaprenyl-3-methyl-6-methoxy-1,4-benzoquinol hydroxylase (anaerobic), EC 1.14.13.-
   2-Octaprenyl-3-methyl-6-methoxy- 1,4-benzoquinol + 2 ATP + 3 H2O + NAD+ -> 2-Octaprenyl-3-methyl-5-hydroxy-6-methoxy-1,4-benzoquinol + 2 ADP + 3 H+ + NADH + 2 phosphate  (cytosol)

11. 3-Dimethylubiquinonol 3-methyltransferase, EC 2.1.1.64
   2-Octaprenyl-3-methyl-5-hydroxy-6-methoxy-1,4-benzoquinol + S-Adenosyl-L-methionine -> S-Adenosyl-L-homocysteine + H+ + Ubiquinol-8  (cytosol)

12. isochorismate synthase, EC 5.4.99.6
   chorismate <-> Isochorismate  (cytosol)
   Genes: 723888.3.169.peg or 723888.3.1527.peg

13. 2-succinyl-5-enolpyruvyl-6-hydroxy-3-cyclohexene-1-carboxylic-acid synthase, EC 2.2.1.9
   2-Oxoglutarate + H+ + Isochorismate -> 2-Succinyl-5-enolpyruvyl-6-hydroxy-3-cyclohexene-1-carboxylate + CO2  (cytosol)
   Genes: 723888.3.170.peg

14. 2-succinyl-6-hydroxy-2,4-cyclohexadiene-1-carboxylate synthase, EC 4.2.99.20
   2-Succinyl-5-enolpyruvyl-6-hydroxy-3-cyclohexene-1-carboxylate -> 2-Succinyl-6-hydroxy-2,4-cyclohexadiene-1-carboxylate + Pyruvate  (cytosol)
   Genes: 723888.3.171.peg

15. O-succinylbenzoate-CoA synthase, EC 4.2.1.-
   2-Succinyl-6-hydroxy-2,4-cyclohexadiene-1-carboxylate -> H2O + o-Succinylbenzoate  (cytosol)
   Genes: 723888.3.174.peg

16. o-succinylbenzoate-CoA ligase, EC 6.2.1.26
   ATP + CoA + o-Succinylbenzoate -> AMP + Diphosphate + O-Succinylbenzoyl-CoA  (cytosol)
   Genes: 723888.3.173.peg

17. 1,4-dihydroxy-2-naphthoyl-CoA synthase
   H+ + O-Succinylbenzoyl-CoA -> 1,4-Dihydroxy-2-naphthoyl-CoA + H2O  (cytosol)
   Genes: BATR131_RS00975 or (BATR131_RS07175 or WP_003328768.1)

18. naphthoate synthase, EC 4.1.3.36
   O-Succinylbenzoyl-CoA -> CoA + 1,4-Dihydroxy-2-naphthoate  (cytosol)
   Genes: 723888.3.172.peg

19. 1,4-dihydroxy-2-naphthoate octaprenyltransferase
   1,4-Dihydroxy-2-naphthoate + all-trans-Octaprenyl diphosphate -> 2-Demethylmenaquinone 8 + CO2 + H+ + Diphosphate  (cytosol)
   Genes: 723888.3.2596.peg

Genes: 723888.3.2193.peg, 723888.3.2596.peg, BATR131_RS00975, BATR131_RS07175, WP_003328768.1, 723888.3.169.peg, 723888.3.1527.peg, 723888.3.172.peg, BATR131_RS13565, 723888.3.170.peg, 723888.3.171.peg, 723888.3.173.peg, 723888.3.174.peg

Subsystem: Ubiquinone and other terpenoid-quinone biosynthesis